# Metabolic pathways - Phyllopteryx taeniolatus (common seadragon) (part 10 of 13)
KEGG pathway ptao01100
Organism: Phyllopteryx taeniolatus (common seadragon) (Eukaryotes > Animals > Fishes > other Teleostei)
Projected from a reference pathway through KEGG orthologs, so not all of it need apply to this organism.

Further reactions:
  Thymine <=> Thymidine. Thymidine + Orthophosphate <=> Thymine + 2-Deoxy-D-ribose 1-phosphate (R01570, EC 2.4.2.4). Catalysed by thymidine phosphorylase: tymp (133471630).
  Thymidine <=> dTMP. ATP + Thymidine <=> ADP + dTMP (R01567, EC 2.7.1.21). Catalysed by thymidine kinase: tk1 (133476457).
  dTMP <=> dTDP. dTDP + H2O <=> dTMP + Orthophosphate (R02092, EC 3.6.1.5). Catalysed by apyrase: entpd1, entpd3.
  dTDP <=> dTTP. dTTP + H2O <=> dTDP + Orthophosphate (R02095, EC 3.6.1.5). Catalysed by apyrase: entpd1, entpd3.
  dTTP <=> dTMP. dTTP + H2O <=> dTMP + Diphosphate (R11323, EC 3.6.1.9, 3.6.1.-). Catalysed by ectonucleotide pyrophosphatase/phosphodiesterase family member 1/3: enpp1, 133471474; putative bifunctional nucleoside triphosphate pyrophosphatase / methyltransferase: asmtl.
  Thymidine <=> dTMP. dTMP + H2O <=> Thymidine + Orthophosphate (R01569, EC 3.1.3.5, 3.1.3.89). Catalysed by 5'-nucleotidase: 133468721, 133469312, nt5c1aa, nt5c2b, 133487516, 133487523, nt5c2l1; 5'-deoxynucleotidase: hddc2; 5'-nucleotidase: nt5e.
  iGb4-Cer + UDP-N-acetyl-D-galactosamine <=> (Gal)2 (GalNAc)2 (Glc)1 (Cer)1. UDP-N-acetyl-D-galactosamine + iGb4-Cer <=> UDP + G02977 (R11322, EC 2.4.1.88). Catalysed by globoside alpha-N-acetylgalactosaminyltransferase: 133484093, 133487744.
  Thomsen-Friedenreich antigen <=> Sialyl T antigen. CMP-N-acetylneuraminate + Thomsen-Friedenreich antigen <=> CMP + Sialyl T antigen (R05913, EC 2.4.3.4). Catalysed by beta-galactoside alpha-2,3-sialyltransferase (sialyltransferase 4A): 133471080; beta-galactoside alpha-2,3-sialyltransferase (sialyltransferase 4B): st3gal2 (133478641).
  Sialyl T antigen <=> (Gal)1 (GalNAc)1 (Neu5Ac)2 (Ser/Thr)1. CMP-N-acetylneuraminate + Sialyl T antigen <=> CMP + G00027 (R05914, EC 2.4.3.3, 2.4.3.7). Catalysed by N-acetylgalactosaminide alpha-2,6-sialyltransferase (sialyltransferase 7C): st6galnac3 (133489196); alpha-N-acetylgalactosaminide alpha-2,6-sialyltransferase (sialyltransferase 7A): 133468964, 133469431; alpha-N-acetylgalactosaminide alpha-2,6-sialyltransferase (sialyltransferase 7B): st6galnac (133468946).
  (GalNAc)1 (GlcNAc)1 (Ser/Thr)1 <=> (Gal)1 (GalNAc)1 (GlcNAc)1 (Ser/Thr)1. UDP-D-galactose + G00031 <=> UDP + G00032 (R07628, EC 2.4.1.-). Catalysed by beta-1,4-galactosyltransferase 5: b4galt5.
  Biotin <=> Biotinyl-5'-AMP. ATP + Biotin <=> Diphosphate + Biotinyl-5'-AMP (R01074, EC 6.3.4.10, 6.3.4.11, 6.3.4.15, 6.3.4.9). Catalysed by biotin---protein ligase: hlcs (133467365).
  Biotinyl-5'-AMP <=> Holo-[carboxylase]. Biotinyl-5'-AMP + Apo-[carboxylase] <=> AMP + Holo-[carboxylase] (R05145, EC 6.3.4.10, 6.3.4.11, 6.3.4.15, 6.3.4.9). Catalysed by biotin---protein ligase: hlcs.
  HCO3- <=> CO2. HCO3- + H+ <=> CO2 + H2O (R10092, EC 4.2.1.1). Catalysed by carbonic anhydrase: ca7 (133472644), ca6 (133475632), ca5a (133477766), ca12 (133478495), ca14 (133479876), ca8 (133488490); carbonic anhydrase 2: 133470302, cahz (133489211); carbonic anhydrase 4: ca4a (133466905), 133469698, 133469820, ca4b (133482408).
  Starch <=> alpha-D-Glucose. Starch + H2O <=> D-Glucose + Starch (R01790, EC 3.2.1.3). Catalysed by maltase-glucoamylase: si.
  Starch <=> Dextrin. Starch <=> Dextrin + Maltose (R02112, EC 3.2.1.1). Catalysed by alpha-amylase: amy2a (133489375).
  Maltodextrin <=> Maltose. Maltodextrin + H2O <=> Maltose (R11262, EC 3.2.1.1). Catalysed by alpha-amylase: amy2a.
  Maltose <=> D-Glucose. Maltose + H2O <=> 2 D-Glucose (R00028, EC 3.2.1.20). Catalysed by maltase-glucoamylase: si; lysosomal alpha-glucosidase: gaa, gaa2.
  S-Adenosyl-L-homocysteine <=> S-Adenosyl-L-methionine. S-Adenosyl-L-methionine + Glycine <=> S-Adenosyl-L-homocysteine + Sarcosine (R00367, EC 2.1.1.20). Catalysed by glycine N-methyltransferase: gnmt (133487795).
  6-Pyruvoyltetrahydropterin <=> 6-Lactoyl-5,6,7,8-tetrahydropterin. 6-Lactoyl-5,6,7,8-tetrahydropterin + NADP+ <=> 6-Pyruvoyltetrahydropterin + NADPH + H+ (R04285, EC 1.1.1.184, 1.1.1.21). Catalysed by aldehyde reductase: 133471589; carbonyl reductase 1: cbr1 (133485480).
  6-Lactoyl-5,6,7,8-tetrahydropterin <=> Tetrahydrobiopterin. Tetrahydrobiopterin + NADP+ <=> 6-Lactoyl-5,6,7,8-tetrahydropterin + NADPH + H+ (R01813, EC 1.1.1.153). Catalysed by sepiapterin reductase: sprb, spra.
  Tetrahydrobiopterin <=> Dihydrobiopterin. Dihydrobiopterin + NADH + H+ <=> Tetrahydrobiopterin + NAD+ (R01793, EC 1.5.1.34). Catalysed by dihydropteridine reductase: qdpra (133484384).
  7,8-Dihydrobiopterin <=> Sepiapterin. 7,8-Dihydrobiopterin + NADP+ <=> Sepiapterin + NADPH + H+ (R02975, EC 1.1.1.153, 1.1.1.184). Catalysed by sepiapterin reductase: sprb, spra; carbonyl reductase 1: cbr1.
  Tetrahydrobiopterin <=> Dihydrobiopterin. Dihydrobiopterin + NADPH + H+ <=> Tetrahydrobiopterin + NADP+ (R01794, EC 1.5.1.34). Catalysed by dihydropteridine reductase: qdpra.
  Tetrahydrobiopterin <=> 4a-Hydroxytetrahydrobiopterin. L-Phenylalanine + Tetrahydrobiopterin + Oxygen <=> L-Tyrosine + 4a-Hydroxytetrahydrobiopterin (R07211, EC 1.14.16.1). Catalysed by phenylalanine-4-hydroxylase: pah.
  4a-Hydroxytetrahydrobiopterin <=> Dihydrobiopterin. 4a-Hydroxytetrahydrobiopterin <=> Dihydrobiopterin + H2O (R04734, EC 4.2.1.96). Catalysed by 4a-hydroxytetrahydrobiopterin dehydratase: 133467149, pcbd1 (133485356).
  Tetrahydrobiopterin <=> 4a-Hydroxytetrahydrobiopterin. L-Tyrosine + Tetrahydrobiopterin + Oxygen <=> 3,4-Dihydroxy-L-phenylalanine + 4a-Hydroxytetrahydrobiopterin (R07212, EC 1.14.16.2). Catalysed by tyrosine 3-monooxygenase: th2, th.
  Tetrahydrobiopterin <=> 4a-Hydroxytetrahydrobiopterin. L-Tryptophan + Tetrahydrobiopterin + Oxygen <=> 5-Hydroxy-L-tryptophan + 4a-Hydroxytetrahydrobiopterin (R07213, EC 1.14.16.4). Catalysed by tryptophan 5-monooxygenase: 133468963, tph1a, tph2.
  Tetrahydrobiopterin <=> 6-(1'-Hydroxy-2'-oxopropyl)-tetrahydropterin. Tetrahydrobiopterin + NADP+ <=> 6-(1'-Hydroxy-2'-oxopropyl)-tetrahydropterin + NADPH + H+ (R11764, EC 1.1.1.21). Catalysed by aldehyde reductase: 133471589.
  6-(1'-Hydroxy-2'-oxopropyl)-tetrahydropterin <=> 6-Pyruvoyltetrahydropterin. 6-(1'-Hydroxy-2'-oxopropyl)-tetrahydropterin + NADP+ <=> 6-Pyruvoyltetrahydropterin + NADPH + H+ (R11763, EC 1.1.1.153). Catalysed by sepiapterin reductase: sprb, spra.
  Tetrahydrobiopterin <=> 7,8-Dihydrobiopterin. Tetrahydrobiopterin + NADP+ <=> 7,8-Dihydrobiopterin + NADPH + H+ (R11765, EC 1.5.1.3). Catalysed by dihydrofolate reductase: dhfr, zgc:153031.
  Naringenin <=> Naringenin 7-O-beta-D-glucoside. Naringenin 7-O-beta-D-glucoside + H2O <=> Naringenin + beta-D-Glucose (R13081, EC 3.2.1.21). Catalysed by beta-glucosidase: gba3.
  N-Acetylneuraminate <=> N-Acetyl-D-mannosamine. N-Acetylneuraminate <=> N-Acetyl-D-mannosamine + Pyruvate (R01811, EC 4.1.3.3). Catalysed by N-acetylneuraminate lyase: npl (133480483).
  Tyramine <=> 4-Hydroxyphenylacetaldehyde. Tyramine + H2O + Oxygen <=> 4-Hydroxyphenylacetaldehyde + Ammonia + Hydrogen peroxide (R02382, EC 1.4.3.21, 1.4.3.4). Catalysed by monoamine oxidase: maoa; primary-amine oxidase: aoc2.
  Very-long-chain acyl-CoA <=> Very-long-chain trans-2,3-dehydroacyl-CoA. Very-long-chain acyl-CoA + NADP+ <=> Very-long-chain trans-2,3-dehydroacyl-CoA + NADPH + H+ (R10828, EC 1.3.1.93). Catalysed by very-long-chain enoyl-CoA reductase: 133465728, tecrb (133476308).
  1,3-Diaminopropane <=> 3-Aminopropanal. 1,3-Diaminopropane + Oxygen + H2O <=> 3-Aminopropanal + Ammonia + Hydrogen peroxide (R03139, EC 1.4.3.21). Catalysed by primary-amine oxidase: aoc2.
  (S)-4-Hydroxymandelonitrile <=> Dhurrin. Dhurrin + H2O <=> (S)-4-Hydroxymandelonitrile + beta-D-Glucose (R10035, EC 3.2.1.21). Catalysed by beta-glucosidase: gba3.
  Sphinganine <=> Sphinganine 1-phosphate. ATP + Sphinganine <=> ADP + Sphinganine 1-phosphate (R02976, EC 2.7.1.91). Catalysed by sphingosine kinase: 133466624, 133477510, sphk2.
  Sphinganine 1-phosphate <=> Ethanolamine phosphate. Sphinganine 1-phosphate <=> Ethanolamine phosphate + Hexadecanal (R02464, EC 4.1.2.27). Catalysed by sphinganine-1-phosphate aldolase: sgpl1.
  Ethanolamine phosphate <=> Acetaldehyde. Ethanolamine phosphate + H2O <=> Acetaldehyde + Ammonia + Orthophosphate (R00748, EC 4.2.3.2). Catalysed by ethanolamine-phosphate phospho-lyase: etnppl (133472800).
  Sphinganine <=> Dihydroceramide. Dihydroceramide + H2O <=> Fatty acid + Sphinganine (R06518, EC 3.5.1.23). Catalysed by dihydroceramidase: acer3 (133467252); acid ceramidase: asah1b; neutral ceramidase: asah2.
  Sphinganine <=> Sphinganine 1-phosphate. Sphinganine 1-phosphate + H2O <=> Sphinganine + Orthophosphate (R06520, EC 3.1.3.4). Catalysed by phospholipid phosphatase: plpp1a, ppap2d, 133475210, 133476300, plpp3, plpp2b, 133488350, 133488804; sphingosine-1-phosphate phosphatase 1: 133467950, sgpp1b (133480104); sphingosine-1-phosphate phosphotase 2: sgpp2 (133482746).
  Phytosphingosine <=> Phytoceramide. Phytoceramide + H2O <=> Fatty acid + Phytosphingosine (R06528, EC 3.5.1.23). Catalysed by acid ceramidase: asah1b; neutral ceramidase: asah2.
  N-Acylsphingosine <=> Ceramide 1-phosphate. ATP + N-Acylsphingosine <=> ADP + Ceramide 1-phosphate (R01495, EC 2.7.1.138). Catalysed by ceramide kinase: cerk (133471777), 133477572.
  N-Acylsphingosine <=> Sphingosine. Acyl-CoA + Sphingosine <=> CoA + N-Acylsphingosine (R01496, EC 2.3.1.291, 2.3.1.297, 2.3.1.298, 2.3.1.299). Catalysed by sphingoid base N-stearoyltransferase: cers1; sphingoid base N-palmitoyltransferase: 133480412, cers5, cers6; very-long-chain ceramide synthase: cers2a, cers2b, 133480955, 133488655; very-long-chain ceramide synthase / ultra-long-chain ceramide synthase: cers3b.
  Sphingosine <=> Psychosine. UDP-alpha-D-galactose + Sphingosine <=> UDP + Psychosine (R01928, EC 2.4.1.47). Catalysed by ceramide galactosyltransferase: ugt8.
  Sphingosine <=> Sphingosine 1-phosphate. Sphingosine 1-phosphate + H2O <=> Sphingosine + Orthophosphate (R06521, EC 3.1.3.4). Catalysed by phospholipid phosphatase: plpp1a, ppap2d, 133475210, 133476300, plpp3, plpp2b, 133488350, 133488804; sphingosine-1-phosphate phosphatase 1: 133467950, sgpp1b; sphingosine-1-phosphate phosphotase 2: sgpp2.
  Sphingosine <=> Psychosine. Psychosine + H2O <=> D-Galactose + Sphingosine (R13179, EC 3.2.1.46). Catalysed by galactosylceramidase: galcb (133466060).
  N-Acylsphingosine <=> Glucosylceramide. Glucosylceramide + H2O <=> D-Glucose + N-Acylsphingosine (R01498, EC 3.2.1.45). Catalysed by glucosylceramidase: gba1 (133479438); non-lysosomal glucosylceramidase: gba2 (133472905).
  N-Acylsphingosine <=> Sphingomyelin. Sphingomyelin + H2O <=> N-Acylsphingosine + Choline phosphate (R02541, EC 3.1.4.12). Catalysed by sphingomyelin phosphodiesterase: smpd1 (133467352); sphingomyelin phosphodiesterase 2: smpd2b (133483563); sphingomyelin phosphodiesterase 3: smpd3 (133477794), smpd5 (133480202); sphingomyelin phosphodiesterase 4: smpd4 (133484155); ectonucleotide pyrophosphatase/phosphodiesterase family member 7: 133466020, 133469372, 133469373, zgc:153896 (133479846).
  N-Acylsphingosine <=> Galactosylceramide. Galactosylceramide + H2O <=> D-Galactose + N-Acylsphingosine (R03617, EC 3.2.1.46). Catalysed by galactosylceramidase: galcb.
  Galactosylceramide <=> GM4. Galactosylceramide + N-Acetylneuraminate <=> GM4 + H2O (R04018, EC 3.2.1.18). Catalysed by sialidase-1: neu1 (133470627); sialidase-2/3/4: 133467424, neu4 (133482558).
  Galactosylceramide <=> Sulfatide. Sulfatide + H2O <=> Galactosylceramide + Sulfate (R04856, EC 3.1.6.8). Catalysed by arylsulfatase A: arsa (133477982).
  N-Acylsphingosine <=> Ceramide 1-phosphate. Ceramide 1-phosphate + H2O <=> N-Acylsphingosine + Orthophosphate (R06522, EC 3.1.3.4). Catalysed by phospholipid phosphatase: plpp1a, ppap2d, 133475210, 133476300, plpp3, plpp2b, 133488350, 133488804; sphingosine-1-phosphate phosphatase 1: 133467950, sgpp1b; sphingosine-1-phosphate phosphotase 2: sgpp2.
  N-Acylsphingosine <=> Sphingomyelin. N-Acylsphingosine + Phosphatidylcholine <=> Sphingomyelin + 1,2-Diacyl-sn-glycerol (R08969, EC 2.7.8.27). Catalysed by sphingomyelin synthase / ceramide phosphoethanolamine synthase / phosphatidylethanolamine phospholipase C: 133472842, sgms2a (133476850), sgms1a (133486225).
  S-(Hydroxymethyl)glutathione <=> S-Formylglutathione. S-(Hydroxymethyl)glutathione + NAD+ <=> S-Formylglutathione + NADH + H+ (R06983, EC 1.1.1.284). Catalysed by S-(hydroxymethyl)glutathione dehydrogenase / alcohol dehydrogenase: 133484646, 133487350.
  S-Formylglutathione <=> Formate. S-Formylglutathione + H2O <=> Formate + Glutathione (R00527, EC 3.1.2.12). Catalysed by S-formylglutathione hydrolase: esd (133486446).
  (GlcNAc)2 (Man)5 (Asn)1 <=> (GlcNAc)3 (Man)5 (Asn)1. UDP-N-acetyl-D-glucosamine + G00012 <=> UDP + G00013 (R05983, EC 2.4.1.101). Catalysed by alpha-1,3-mannosyl-glycoprotein beta-1,2-N-acetylglucosaminyltransferase: mgat1b (133471169), mgat1a (133479143).
  (GalNAc)2 (GlcA)1 (S)2 <=> DWA-2. G12336 + H2O <=> DWA-2 + N-Acetylgalactosamine 4-sulfate (R07825, EC 3.2.1.35). Catalysed by hyaluronoglucosaminidase: hyal4, 133477938, hyal6, si:dkey-72l14.3, hyal2b, 133483776, hyal1.
  Molybdoenzyme molybdenum cofactor <=> Thio-molybdenum cofactor. Molybdoenzyme molybdenum cofactor + L-Cysteine + Reduced acceptor + H+ <=> Thio-molybdenum cofactor + L-Alanine + H2O + Acceptor (R11583, EC 2.8.1.9). Catalysed by molybdenum cofactor sulfurtransferase: mocos (133486076).
  Dopamine <=> 3,4-Dihydroxyphenylacetaldehyde. Dopamine + H2O + Oxygen <=> 3,4-Dihydroxyphenylacetaldehyde + Ammonia + Hydrogen peroxide (R04300, EC 1.4.3.21, 1.4.3.4). Catalysed by monoamine oxidase: maoa; primary-amine oxidase: aoc2.
  Dopamine <=> 3-Methoxytyramine. S-Adenosyl-L-methionine + Dopamine <=> S-Adenosyl-L-homocysteine + 3-Methoxytyramine (R04301, EC 2.1.1.6). Catalysed by catechol O-methyltransferase: tomt (133482580), comtb (133483817), 133484524.
  3-Methoxytyramine <=> 3-Methoxy-4-hydroxyphenylacetaldehyde. 3-Methoxytyramine + H2O + Oxygen <=> 3-Methoxy-4-hydroxyphenylacetaldehyde + Hydrogen peroxide + Ammonia (R04890, EC 1.4.3.4). Catalysed by monoamine oxidase: maoa.
  3-Methoxy-4-hydroxyphenylacetaldehyde <=> Homovanillate. 3-Methoxy-4-hydroxyphenylacetaldehyde + NAD+ + H2O <=> Homovanillate + NADH + H+ (R04888, EC 1.2.1.5). Catalysed by aldehyde dehydrogenase (NAD(P)+): aldh3b4.
  Homovanillate <=> 3,4-Dihydroxyphenylacetate. S-Adenosyl-L-methionine + 3,4-Dihydroxyphenylacetate <=> S-Adenosyl-L-homocysteine + Homovanillate (R03304, EC 2.1.1.6). Catalysed by catechol O-methyltransferase: tomt, comtb, 133484524.
  3-Methoxy-4-hydroxyphenylacetaldehyde <=> Homovanillate. 3-Methoxy-4-hydroxyphenylacetaldehyde + NADP+ + H2O <=> Homovanillate + NADPH + H+ (R04889, EC 1.2.1.5). Catalysed by aldehyde dehydrogenase (NAD(P)+): aldh3b4.
  gamma-L-Glutamyl-L-cysteine <=> 5-Oxoproline + L-Cysteine (R02743, EC 4.3.2.9). Catalysed by gamma-glutamylcyclotransferase: 133471207, 133479709.
  5-Oxoproline <=> L-Glutamate. ATP + 5-Oxoproline + 2 H2O <=> ADP + Orthophosphate + L-Glutamate (R00251, EC 3.5.2.9). Catalysed by 5-oxoprolinase (ATP-hydrolysing): oplah (133470159).
  Propanoate <=> Propanoyl-CoA. ATP + Propanoate + CoA <=> AMP + Diphosphate + Propanoyl-CoA (R00925, EC 6.2.1.1, 6.2.1.17). Catalysed by acetyl-CoA synthetase: acss1, acss2; propionyl-CoA synthetase: acss3 (133472027).
  D-Tagatose 6-phosphate <=> D-Tagatose 1,6-bisphosphate. D-Tagatose 6-phosphate + ATP <=> D-Tagatose 1,6-bisphosphate + ADP (R03236, EC 2.7.1.11). Catalysed by 6-phosphofructokinase 1: 133464942, pfkpa, pfkmb, pfkla, pfkpb.
  D-Tagatose 6-phosphate <=> D-Tagatose 1,6-bisphosphate. CTP + D-Tagatose 6-phosphate <=> CDP + D-Tagatose 1,6-bisphosphate (R03237, EC 2.7.1.11). Catalysed by 6-phosphofructokinase 1: 133464942, pfkpa, pfkmb, pfkla, pfkpb.
  D-Tagatose 6-phosphate <=> D-Tagatose 1,6-bisphosphate. UTP + D-Tagatose 6-phosphate <=> UDP + D-Tagatose 1,6-bisphosphate (R03238, EC 2.7.1.11). Catalysed by 6-phosphofructokinase 1: 133464942, pfkpa, pfkmb, pfkla, pfkpb.
  D-Tagatose 6-phosphate <=> D-Tagatose 1,6-bisphosphate. ITP + D-Tagatose 6-phosphate <=> IDP + D-Tagatose 1,6-bisphosphate (R03239, EC 2.7.1.11). Catalysed by 6-phosphofructokinase 1: 133464942, pfkpa, pfkmb, pfkla, pfkpb.
  D-myo-Inositol 1,4,5-trisphosphate <=> 1D-myo-Inositol 1,4-bisphosphate. D-myo-Inositol 1,4,5-trisphosphate + H2O <=> 1D-myo-Inositol 1,4-bisphosphate + Orthophosphate (R03394, EC 3.1.3.56). Catalysed by inositol polyphosphate 5-phosphatase INPP5A: inpp5l, 133485533; inositol polyphosphate 5-phosphatase INPP5J/K: inpp5kb, inpp5jb, inpp5ka, inpp5ja.
  1D-myo-Inositol 1,4-bisphosphate <=> myo-Inositol 4-phosphate. 1D-myo-Inositol 1,4-bisphosphate + H2O <=> myo-Inositol 4-phosphate + Orthophosphate (R03393, EC 3.1.3.57). Catalysed by inositol polyphosphate 1-phosphatase: inpp1.
  myo-Inositol 4-phosphate <=> myo-Inositol. myo-Inositol 4-phosphate + H2O <=> myo-Inositol + Orthophosphate (R01186, EC 3.1.3.25). Catalysed by myo-inositol-1(or 4)-monophosphatase: 133470485, 133470486, 133488752.
  D-myo-Inositol 1,4,5-trisphosphate <=> 1D-myo-Inositol 1,3,4,5-tetrakisphosphate. 1D-myo-Inositol 1,3,4,5-tetrakisphosphate + H2O <=> D-myo-Inositol 1,4,5-trisphosphate + Orthophosphate (R03434, EC 3.1.3.62). Catalysed by multiple inositol-polyphosphate phosphatase / 2,3-bisphosphoglycerate 3-phosphatase: minpp1b, 133486224.
  1D-myo-Inositol 1,3,4,5-tetrakisphosphate <=> 1D-myo-Inositol 1,3,4-trisphosphate. ATP + 1D-myo-Inositol 1,3,4-trisphosphate <=> ADP + 1D-myo-Inositol 1,3,4,5-tetrakisphosphate (R03428, EC 2.7.1.159). Catalysed by inositol-1,3,4-trisphosphate 5/6-kinase / inositol-tetrakisphosphate 1-kinase: 133481937, itpk1b.
  D-myo-Inositol 1,4,5-trisphosphate <=> 1D-myo-Inositol 1,4,5,6-tetrakisphosphate. ATP + D-myo-Inositol 1,4,5-trisphosphate <=> ADP + 1D-myo-Inositol 1,4,5,6-tetrakisphosphate (R05800, EC 2.7.1.151). Catalysed by inositol-polyphosphate multikinase: ipmkb.
  1D-myo-Inositol 1,4,5,6-tetrakisphosphate <=> 1D-myo-Inositol 1,3,4,5,6-pentakisphosphate. ATP + 1D-myo-Inositol 1,4,5,6-tetrakisphosphate <=> ADP + 1D-myo-Inositol 1,3,4,5,6-pentakisphosphate (R05801, EC 2.7.1.151). Catalysed by inositol-polyphosphate multikinase: ipmkb.
  Putrescine <=> 4-Aminobutyraldehyde. Putrescine + Oxygen + H2O <=> 4-Aminobutyraldehyde + Ammonia + Hydrogen peroxide (R01151, EC 1.4.3.22). Catalysed by diamine oxidase: aoc1.
  4-Aminobutyraldehyde <=> 4-Aminobutanoate. 4-Aminobutyraldehyde + NADP+ + H2O <=> 4-Aminobutanoate + NADPH + H+ (R01986, EC 1.2.1.3). Catalysed by aldehyde dehydrogenase (NAD+): aldh16a1, aldh3a2b, 133479626, 133482201; aldehyde dehydrogenase family 9 member A1: aldh9a1a.1, aldh9a1b; aldehyde dehydrogenase family 7 member A1: aldh7a1.
  4-Aminobutyraldehyde <=> 4-Aminobutanoate. 4-Aminobutyraldehyde + NAD+ + H2O <=> 4-Aminobutanoate + NADH + H+ (R02549, EC 1.2.1.3). Catalysed by aldehyde dehydrogenase (NAD+): aldh16a1, aldh3a2b, 133479626, 133482201; aldehyde dehydrogenase family 9 member A1: aldh9a1a.1, aldh9a1b; aldehyde dehydrogenase family 7 member A1: aldh7a1.
  N-Methylputrescine <=> 1-Methylpyrrolinium. N-Methylputrescine + Oxygen + H+ <=> 1-Methylpyrrolinium + Hydrogen peroxide + Ammonia (R04027, EC 1.4.3.21). Catalysed by primary-amine oxidase: aoc2.
  Putrescine <=> N-Acetylputrescine. Acetyl-CoA + Putrescine <=> CoA + N-Acetylputrescine (R01154, EC 2.3.1.57). Catalysed by diamine N-acetyltransferase: 133466938, 133467078, 133467617, 133470175.
  Spermidine <=> Spermine. S-Adenosylmethioninamine + Spermidine <=> 5'-Methylthioadenosine + Spermine (R02869, EC 2.5.1.22). Catalysed by spermine synthase: sms (133466986).
  5-Hydroxy-L-tryptophan <=> 5-Hydroxy-N-formylkynurenine. 5-Hydroxy-L-tryptophan + Oxygen <=> 5-Hydroxy-N-formylkynurenine (R02702, EC 1.13.11.52). Catalysed by indoleamine 2,3-dioxygenase: ido1.
  5-Hydroxy-N-formylkynurenine <=> 5-Hydroxykynurenine. 5-Hydroxy-N-formylkynurenine + H2O <=> 5-Hydroxykynurenine + Formate (R04911, EC 3.5.1.9). Catalysed by arylformamidase: afmid.
  L-Noradrenaline <=> 3,4-Dihydroxymandelaldehyde. L-Noradrenaline + H2O + Oxygen <=> 3,4-Dihydroxymandelaldehyde + Ammonia + Hydrogen peroxide (R02532, EC 1.4.3.4). Catalysed by monoamine oxidase: maoa.
  3,4-Dihydroxymandelaldehyde <=> L-Adrenaline. L-Adrenaline + H2O + Oxygen <=> 3,4-Dihydroxymandelaldehyde + Methylamine + Hydrogen peroxide (R02919, EC 1.4.3.4). Catalysed by monoamine oxidase: maoa.
  L-Adrenaline <=> L-Metanephrine. S-Adenosyl-L-methionine + L-Adrenaline <=> S-Adenosyl-L-homocysteine + L-Metanephrine (R02920, EC 2.1.1.6). Catalysed by catechol O-methyltransferase: tomt, comtb, 133484524.
  L-Metanephrine <=> 3-Methoxy-4-hydroxyphenylglycolaldehyde. L-Metanephrine + H2O + Oxygen <=> 3-Methoxy-4-hydroxyphenylglycolaldehyde + Hydrogen peroxide + Methylamine (R04894, EC 1.4.3.4). Catalysed by monoamine oxidase: maoa.
  3-Methoxy-4-hydroxyphenylglycolaldehyde <=> 3-Methoxy-4-hydroxymandelate. 3-Methoxy-4-hydroxyphenylglycolaldehyde + NAD+ + H2O <=> 3-Methoxy-4-hydroxymandelate + NADH + H+ (R04891, EC 1.2.1.5). Catalysed by aldehyde dehydrogenase (NAD(P)+): aldh3b4.
  3-Methoxy-4-hydroxyphenylglycolaldehyde <=> 3-Methoxy-4-hydroxymandelate. 3-Methoxy-4-hydroxyphenylglycolaldehyde + NADP+ + H2O <=> 3-Methoxy-4-hydroxymandelate + NADPH + H+ (R04892, EC 1.2.1.5). Catalysed by aldehyde dehydrogenase (NAD(P)+): aldh3b4.
  3,4-Dihydroxymandelaldehyde <=> 3,4-Dihydroxyphenylethyleneglycol. 3,4-Dihydroxyphenylethyleneglycol + NAD+ <=> 3,4-Dihydroxymandelaldehyde + NADH + H+ (R04880, EC 1.1.1.1). Catalysed by S-(hydroxymethyl)glutathione dehydrogenase / alcohol dehydrogenase: 133484646, 133487350.
  3,4-Dihydroxyphenylethyleneglycol <=> 3-Methoxy-4-hydroxyphenylethyleneglycol. S-Adenosyl-L-methionine + 3,4-Dihydroxyphenylethyleneglycol <=> S-Adenosyl-L-homocysteine + 3-Methoxy-4-hydroxyphenylethyleneglycol (R04881, EC 2.1.1.6). Catalysed by catechol O-methyltransferase: tomt, comtb, 133484524.
  3,4-Dihydroxymandelaldehyde <=> 3,4-Dihydroxymandelate. 3,4-Dihydroxymandelaldehyde + NAD+ + H2O <=> 3,4-Dihydroxymandelate + NADH + H+ (R04882, EC 1.2.1.5). Catalysed by aldehyde dehydrogenase (NAD(P)+): aldh3b4.
  3,4-Dihydroxymandelate <=> 3-Methoxy-4-hydroxymandelate. S-Adenosyl-L-methionine + 3,4-Dihydroxymandelate <=> S-Adenosyl-L-homocysteine + 3-Methoxy-4-hydroxymandelate (R04887, EC 2.1.1.6). Catalysed by catechol O-methyltransferase: tomt, comtb, 133484524.
  3,4-Dihydroxymandelaldehyde <=> 3,4-Dihydroxymandelate. 3,4-Dihydroxymandelaldehyde + NADP+ + H2O <=> 3,4-Dihydroxymandelate + NADPH + H+ (R04883, EC 1.2.1.5). Catalysed by aldehyde dehydrogenase (NAD(P)+): aldh3b4.
  L-Noradrenaline <=> L-Normetanephrine. S-Adenosyl-L-methionine + L-Noradrenaline <=> S-Adenosyl-L-homocysteine + L-Normetanephrine (R02534, EC 2.1.1.6). Catalysed by catechol O-methyltransferase: tomt, comtb, 133484524.
  L-Normetanephrine <=> 3-Methoxy-4-hydroxyphenylglycolaldehyde. L-Normetanephrine + H2O + Oxygen <=> 3-Methoxy-4-hydroxyphenylglycolaldehyde + Ammonia + Hydrogen peroxide (R04893, EC 1.4.3.4). Catalysed by monoamine oxidase: maoa.
  L-Glutamate 5-semialdehyde <=> L-Glutamate. L-Glutamate 5-semialdehyde + NAD+ + H2O <=> L-Glutamate + NADH + H+ (R00245, EC 1.2.1.88). Catalysed by 1-pyrroline-5-carboxylate dehydrogenase: aldh4a1.
  3'-Phosphoadenylyl sulfate <=> Adenylyl sulfate. 3'-Phosphoadenylyl sulfate + H2O <=> Adenylyl sulfate + Orthophosphate (R00508, EC 3.1.3.7). Catalysed by 3'(2'), 5'-bisphosphate nucleotidase: bpnt1 (133468159); Golgi-resident PAP phosphatase: bpnt2 (133489264).
  D-Galactose <=> Galactitol. D-Galactose + NADH + H+ <=> Galactitol + NAD+ (R01093, EC 1.1.1.21). Catalysed by aldehyde reductase: 133471589.
  D-Galactose <=> Galactitol. D-Galactose + NADPH + H+ <=> Galactitol + NADP+ (R01095, EC 1.1.1.21). Catalysed by aldehyde reductase: 133471589.
  UDP-alpha-D-galactose <=> Lactose. UDP-alpha-D-galactose + D-Glucose <=> UDP + Lactose (R00503, EC 2.4.1.22). Catalysed by beta-1,4-galactosyltransferase 1: 133469982, b4galt1l; beta-1,4-galactosyltransferase 2: b4galt2.
  Lactose <=> alpha-D-Glucose + D-Galactose. Lactose + H2O <=> alpha-D-Glucose + D-Galactose (R01678, EC 3.2.1.108, 3.2.1.23). Catalysed by lactase-phlorizin hydrolase: 133486842; beta-galactosidase: glb1.
  Raffinose <=> Sucrose. Raffinose + H2O <=> D-Galactose + Sucrose (R01103, EC 3.2.1.22). Catalysed by alpha-galactosidase: gla (133484820).
  Melibiose <=> D-Glucose. Melibiose + H2O <=> D-Galactose + D-Glucose (R01101, EC 3.2.1.22). Catalysed by alpha-galactosidase: gla.
  D-Gal alpha 1->6D-Gal alpha 1->6D-Glucose <=> D-Galactose. D-Gal alpha 1->6D-Gal alpha 1->6D-Glucose + H2O <=> D-Galactose + Melibiose (R05549, EC 3.2.1.22). Catalysed by alpha-galactosidase: gla.
  Raffinose <=> Stachyose. Stachyose + H2O <=> Raffinose + D-Galactose (R03634, EC 3.2.1.22). Catalysed by alpha-galactosidase: gla.
  1-Alkyl-2-acylglycerol <=> 1-Alkyl-2-acylglycerophosphoethanolamine. CDP-ethanolamine + 1-Alkyl-2-acylglycerol <=> CMP + 1-Alkyl-2-acylglycerophosphoethanolamine (R06364, EC 2.7.8.1). Catalysed by ethanolaminephosphotransferase: selenoi; choline/ethanolamine phosphotransferase: cept1b.
  sn-Glycerol 3-phosphate <=> Glycerone phosphate. sn-Glycerol 3-phosphate + NAD+ <=> Glycerone phosphate + NADH + H+ (R00842, EC 1.1.1.8). Catalysed by glycerol-3-phosphate dehydrogenase (NAD+): gpd1l (133479012), gpd1c (133479707), 133483576, 133488023.
  sn-Glycerol 3-phosphate <=> Glycerol. ATP + Glycerol <=> ADP + sn-Glycerol 3-phosphate (R00847, EC 2.7.1.30). Catalysed by glycerol kinase: gk (133480333), 133487208.
  sn-Glycerol 3-phosphate <=> Glycerone phosphate. sn-Glycerol 3-phosphate + FAD <=> Glycerone phosphate + FADH2 (R00848, EC 1.1.5.3). Catalysed by glycerol-3-phosphate dehydrogenase: gpd2 (133479497).
  Acylglycerone phosphate <=> O-Alkylglycerone phosphate. Acylglycerone phosphate + Long-chain alcohol <=> O-Alkylglycerone phosphate + Long-chain acid anion (R04311, EC 2.5.1.26). Catalysed by alkyldihydroxyacetonephosphate synthase: agps (133486736).
  1-Alkyl-2-acetyl-sn-glycerol <=> 2-Acetyl-1-alkyl-sn-glycero-3-phosphocholine. CDP-choline + 1-Alkyl-2-acetyl-sn-glycerol <=> CMP + 2-Acetyl-1-alkyl-sn-glycero-3-phosphocholine (R04321, EC 2.7.8.2). Catalysed by diacylglycerol cholinephosphotransferase: chpt1; choline/ethanolamine phosphotransferase: cept1b.
  2-Acetyl-1-alkyl-sn-glycero-3-phosphocholine <=> 1-Organyl-2-lyso-sn-glycero-3-phosphocholine. Acetyl-CoA + 1-Organyl-2-lyso-sn-glycero-3-phosphocholine <=> CoA + 2-Acetyl-1-alkyl-sn-glycero-3-phosphocholine (R03437, EC 2.3.1.67). Catalysed by lysophosphatidylcholine acyltransferase / lyso-PAF acetyltransferase: lpcat1 (133471086), lpcat2 (133474179), 133479379; lysophospholipid acyltransferase: lpcat4 (133472433).
  1-Organyl-2-lyso-sn-glycero-3-phosphocholine <=> 1-Radyl-2-acyl-sn-glycero-3-phosphocholine. Acyl-CoA + 1-Organyl-2-lyso-sn-glycero-3-phosphocholine <=> CoA + 1-Radyl-2-acyl-sn-glycero-3-phosphocholine (R03438, EC 2.3.1.23). Catalysed by lysophosphatidylcholine acyltransferase / lyso-PAF acetyltransferase: lpcat1, lpcat2, 133479379.
  1-Organyl-2-lyso-sn-glycero-3-phosphocholine <=> 1-Radyl-2-acyl-sn-glycero-3-phosphocholine. 1-Radyl-2-acyl-sn-glycero-3-phosphocholine + H2O <=> 1-Organyl-2-lyso-sn-glycero-3-phosphocholine + Carboxylate (R07387, EC 3.1.1.4). Catalysed by secretory phospholipase A2: 133465165, pla2g10, 133474634, pla2g12a, 133477458, pla2g12b; phospholipase B1, membrane-associated: 133468158, si:dkey-177p2.18, 133487563, plb1; cytosolic phospholipase A2: 133480602, pla2g4f.1, 133485850; calcium-independent phospholipase A2: pla2g6; HRAS-like suppressor 3: plaat1l, 133485236.
  2-Acetyl-1-alkyl-sn-glycero-3-phosphocholine <=> 1-Organyl-2-lyso-sn-glycero-3-phosphocholine. 2-Acetyl-1-alkyl-sn-glycero-3-phosphocholine + H2O <=> 1-Organyl-2-lyso-sn-glycero-3-phosphocholine + Acetate (R04452, EC 3.1.1.47). Catalysed by platelet-activating factor acetylhydrolase: pla2g7 (133467968); platelet-activating factor acetylhydrolase IB subunit alpha: 133466835, 133481841; platelet-activating factor acetylhydrolase IB subunit beta/gamma: pafah1b2 (133467121), pafah1b3 (133479654).
  1,2-Diacyl-sn-glycerol <=> Phosphatidate. ATP + 1,2-Diacyl-sn-glycerol <=> ADP + Phosphatidate (R02240, EC 2.7.1.107). Catalysed by diacylglycerol kinase (ATP): dgki (133471862), si:dkey-172j4.3 (133472462), dgke (133476531), dgkb (133479081), 133482655, 133483351, dgkab (133483956), 133484905, dgkaa (133485818), dgkh (133486494), dgkg (133486621).
  N-Acetyl-D-glucosamine 6-phosphate <=> D-Glucosamine 6-phosphate. N-Acetyl-D-glucosamine 6-phosphate + H2O <=> D-Glucosamine 6-phosphate + Acetate (R02059, EC 3.5.1.25). Catalysed by N-acetylglucosamine-6-phosphate deacetylase: amdhd2 (133465469).
  cis-4-Hydroxy-D-proline <=> 1-Pyrroline-4-hydroxy-2-carboxylate. cis-4-Hydroxy-D-proline + Oxygen <=> 1-Pyrroline-4-hydroxy-2-carboxylate + Hydrogen peroxide (R04221, EC 1.4.3.3). Catalysed by D-amino-acid oxidase: 133475470.
  3-(Methylthio)propanoate <=> 1,2-Dihydroxy-5-(methylthio)pent-1-en-3-one. 1,2-Dihydroxy-5-(methylthio)pent-1-en-3-one + Oxygen <=> 3-(Methylthio)propanoate + Formate + CO (R07363, EC 1.13.11.53). Catalysed by 1,2-dihydroxy-3-keto-5-methylthiopentene dioxygenase: adi1.
  Phytic acid <=> 1-Diphosinositol pentakisphosphate. ATP + Phytic acid <=> ADP + 1-Diphosinositol pentakisphosphate (R05799, EC 2.7.4.24). Catalysed by inositol-hexakisphosphate/diphosphoinositol-pentakisphosphate 1-kinase: ppip5k1a (133473354), ppip5k1b (133477950).
